Carbon metabolism - Vibrio aquimaris
KEGG pathway vaq01200
Organism: Vibrio aquimaris (Prokaryotes > Bacteria > other Gammaproteobacteria > Vibrio)
The steps and any description are KEGG's general ones. This genome's genes are matched to them by orthology.
Only part of this genome's gene assignments is listed here.
Class: Pathway map

Carbon metabolism is the most basic aspect of life. This map presents an overall view of central carbon metabolism, where the number of carbons is shown for each compound denoted by a circle, excluding a cofactor (CoA, CoM, THF, or THMPT) that is replaced by an asterisk. The map contains carbon utilization pathways of glycolysis (map00010), pentose phosphate pathway (map00030), and citrate cycle (map00020), and six known carbon fixation pathways (map00710 and map00720) as well as some pathways of methane metabolism (map00680). The six carbon fixation pathways are: (1) reductive pentose phosphate cycle (Calvin cycle) in plants and cyanobacteria that perform oxygenic photosynthesis, (2) reductive citrate cycle in photosynthetic green sulfur bacteria and some chemolithoautotrophs, (3) 3-hydroxypropionate bi-cycle in photosynthetic green nonsulfur bacteria, two variants of 4-hydroxybutyrate pathways in Crenarchaeota called (4) hydroxypropionate-hydroxybutyrate cycle and (5) dicarboxylate-hydroxybutyrate cycle, and (6) reductive acetyl-CoA pathway in methanogenic bacteria.

Pentose phosphate pathway (Pentose phosphate cycle) (module M00004, complete in this genome):
Step 1: beta-D-Glucose 6-phosphate => D-Glucono-1,5-lactone 6-phosphate. beta-D-Glucose 6-phosphate + NADP+ <=> D-Glucono-1,5-lactone 6-phosphate + NADPH + H+ (R02736, EC 1.1.1.363, 1.1.1.49). Catalysed by glucose-6-phosphate 1-dehydrogenase: zwf (FIV01_14940). Alternatively: beta-D-Glucose 6-phosphate + NAD+ <=> D-Glucono-1,5-lactone 6-phosphate + NADH + H+ (R10907, EC 1.1.1.363). Catalysed by glucose-6-phosphate 1-dehydrogenase: zwf.
Step 2: D-Glucono-1,5-lactone 6-phosphate => 6-Phospho-D-gluconate. D-Glucono-1,5-lactone 6-phosphate + H2O <=> 6-Phospho-D-gluconate (R02035, EC 3.1.1.31). Catalysed by 6-phosphogluconolactonase: pgl (FIV01_14935).
Step 3: 6-Phospho-D-gluconate => D-Ribulose 5-phosphate. 6-Phospho-D-gluconate + NADP+ <=> D-Ribulose 5-phosphate + CO2 + NADPH + H+ (R01528, EC 1.1.1.44). Catalysed by 6-phosphogluconate dehydrogenase: gndA (FIV01_14930). Alternatively: 6-Phospho-D-gluconate + NAD+ <=> D-Ribulose 5-phosphate + CO2 + NADH + H+ (R10221, EC 1.1.1.343). Catalysed by 6-phosphogluconate dehydrogenase: gndA.
Step 4: D-Ribulose 5-phosphate <=> D-Xylulose 5-phosphate (R01529, EC 5.1.3.1). Catalysed by ribulose-phosphate 3-epimerase: rpe (FIV01_01170).
Step 5: From the product of step 3: D-Ribulose 5-phosphate <=> D-Ribose 5-phosphate. D-Ribose 5-phosphate <=> D-Ribulose 5-phosphate (R01056, EC 5.3.1.6). Catalysed by ribose 5-phosphate isomerase A: rpiA (FIV01_02290).
Step 6: D-Ribose 5-phosphate + D-Xylulose 5-phosphate <=> Sedoheptulose 7-phosphate + D-Glyceraldehyde 3-phosphate. Sedoheptulose 7-phosphate + D-Glyceraldehyde 3-phosphate <=> D-Ribose 5-phosphate + D-Xylulose 5-phosphate (R01641, EC 2.2.1.1). Catalysed by transketolase: tktA1 (FIV01_02010), tktA2 (FIV01_15855).
Step 7: Sedoheptulose 7-phosphate + D-Glyceraldehyde 3-phosphate <=> D-Erythrose 4-phosphate + D-Fructose 6-phosphate (R08575, EC 2.2.1.2). Catalysed by transaldolase: talB (FIV01_15850).
Step 8: D-Erythrose 4-phosphate + D-Xylulose 5-phosphate <=> D-Fructose 6-phosphate + D-Glyceraldehyde 3-phosphate. D-Fructose 6-phosphate + D-Glyceraldehyde 3-phosphate <=> D-Erythrose 4-phosphate + D-Xylulose 5-phosphate (R01067, EC 2.2.1.1). Catalysed by transketolase: tktA1, tktA2.
Step 9: D-Fructose 6-phosphate <=> alpha-D-Glucose 6-phosphate. alpha-D-Glucose 6-phosphate <=> D-Fructose 6-phosphate (R13199, EC 5.3.1.9). Catalysed by glucose-6-phosphate isomerase: pgi (FIV01_01585).
Step 10: alpha-D-Glucose 6-phosphate <=> beta-D-Glucose 6-phosphate (R02739, EC 5.3.1.9). Catalysed by glucose-6-phosphate isomerase: pgi.

Citrate cycle (TCA cycle, Krebs cycle) (module M00009, complete in this genome):
Step 1: Acetyl-CoA + Oxaloacetate <=> Citrate. Citrate + CoA <=> Acetyl-CoA + H2O + Oxaloacetate (R00351, EC 2.3.3.1, 2.3.3.5). Catalysed by citrate synthase: gltA2 (FIV01_10930); 2-methylcitrate synthase: prpC (FIV01_06975).
Step 2: Citrate => Isocitrate. Citrate <=> cis-Aconitate + H2O (R01325, EC 4.2.1.3). Catalysed by aconitate hydratase 2 / 2-methylisocitrate dehydratase: acnB (FIV01_12235). Then: Isocitrate <=> cis-Aconitate + H2O (R01900, EC 4.2.1.3). Catalysed by aconitate hydratase 2 / 2-methylisocitrate dehydratase: acnB. Alternatively: Citrate <=> Isocitrate (R01324, EC 4.2.1.3). Catalysed by aconitate hydratase 2 / 2-methylisocitrate dehydratase: acnB.
Step 3: Isocitrate => 2-Oxoglutarate. Isocitrate + NADP+ <=> Oxalosuccinate + NADPH + H+ (R01899, EC 1.1.1.42). Catalysed by isocitrate dehydrogenase: icd2 (FIV01_05510). Then: Oxalosuccinate <=> 2-Oxoglutarate + CO2 (R00268, EC 1.1.1.42). Catalysed by isocitrate dehydrogenase: icd2. Alternatively: Isocitrate + NADP+ <=> 2-Oxoglutarate + CO2 + NADPH + H+ (R00267, EC 1.1.1.42). Catalysed by isocitrate dehydrogenase: icd2.
Step 4: 2-Oxoglutarate + Enzyme N6-(lipoyl)lysine => [Dihydrolipoyllysine-residue succinyltransferase] S-succinyldihydrolipoyllysine. 2-Oxoglutarate + Thiamin diphosphate <=> 3-Carboxy-1-hydroxypropyl-ThPP + CO2 (R00621, EC 1.2.4.2). Catalysed by 2-oxoglutarate dehydrogenase E1 component: sucA (FIV01_10905). Then: 3-Carboxy-1-hydroxypropyl-ThPP + Enzyme N6-(lipoyl)lysine <=> [Dihydrolipoyllysine-residue succinyltransferase] S-succinyldihydrolipoyllysine + Thiamin diphosphate (R03316, EC 1.2.4.2). Catalysed by 2-oxoglutarate dehydrogenase E1 component: sucA. Alternatively: 2-Oxoglutarate + Enzyme N6-(lipoyl)lysine <=> [Dihydrolipoyllysine-residue succinyltransferase] S-succinyldihydrolipoyllysine + CO2 (R01700, EC 1.2.4.2). Catalysed by 2-oxoglutarate dehydrogenase E1 component: sucA.
Step 5: [Dihydrolipoyllysine-residue succinyltransferase] S-succinyldihydrolipoyllysine => Succinyl-CoA + Enzyme N6-(dihydrolipoyl)lysine. Succinyl-CoA + Enzyme N6-(dihydrolipoyl)lysine <=> CoA + [Dihydrolipoyllysine-residue succinyltransferase] S-succinyldihydrolipoyllysine (R02570, EC 2.3.1.61). Catalysed by 2-oxoglutarate dehydrogenase E2 component (dihydrolipoamide succinyltransferase): sucB (FIV01_10900).
Step 6: Enzyme N6-(dihydrolipoyl)lysine => Enzyme N6-(lipoyl)lysine. Enzyme N6-(dihydrolipoyl)lysine + NAD+ <=> Enzyme N6-(lipoyl)lysine + NADH + H+ (R07618, EC 1.8.1.4). Catalysed by dihydrolipoyl dehydrogenase: pdhD (FIV01_01105), lpdA (FIV01_12315).
Step 7: Succinyl-CoA <=> Succinate. ATP + Succinate + CoA <=> ADP + Orthophosphate + Succinyl-CoA (R00405, EC 6.2.1.5). Catalysed by succinyl-CoA synthetase alpha subunit: sucD (FIV01_10890); succinyl-CoA synthetase beta subunit: sucC (FIV01_10895).
Step 8: Succinate <=> Fumarate. Quinone + Succinate <=> Hydroquinone + Fumarate (R02164, EC 1.3.5.1). Catalysed by succinate dehydrogenase flavoprotein subunit: sdhA (FIV01_10915); succinate dehydrogenase iron-sulfur subunit: sdhB (FIV01_10910); succinate dehydrogenase cytochrome b subunit: sdhC (FIV01_10925); succinate dehydrogenase membrane anchor subunit: sdhD (FIV01_10920); succinate dehydrogenase flavoprotein subunit: frdA (FIV01_01040); succinate dehydrogenase iron-sulfur subunit: frdB (FIV01_01035); succinate dehydrogenase subunit C: frdC (FIV01_01030); succinate dehydrogenase subunit D: frdD (FIV01_01025).
Step 9: Fumarate <=> (S)-Malate. (S)-Malate <=> Fumarate + H2O (R01082, EC 4.2.1.2). Catalysed by fumarate hydratase, class I: fumB (FIV01_08610); fumarate hydratase, class II: fumC (FIV01_16795).
Step 10: (S)-Malate <=> Oxaloacetate. (S)-Malate + NAD+ <=> Oxaloacetate + NADH + H+ (R00342, EC 1.1.1.37). Catalysed by malate dehydrogenase: mdh (FIV01_12800).

Glycolysis, core module involving three-carbon compounds (module M00002, complete in this genome):
Step 1: Glycerone phosphate <=> D-Glyceraldehyde 3-phosphate. D-Glyceraldehyde 3-phosphate <=> Glycerone phosphate (R01015, EC 5.3.1.1). Catalysed by triosephosphate isomerase (TIM): tpiA (FIV01_01250).
Step 2: D-Glyceraldehyde 3-phosphate <=> 3-Phospho-D-glyceroyl phosphate. D-Glyceraldehyde 3-phosphate + Orthophosphate + NAD+ <=> 3-Phospho-D-glyceroyl phosphate + NADH + H+ (R01061, EC 1.2.1.12). Catalysed by glyceraldehyde 3-phosphate dehydrogenase (phosphorylating): gapA (FIV01_05305), gap2 (FIV01_19850).
Step 3: 3-Phospho-D-glyceroyl phosphate <=> 3-Phospho-D-glycerate. ATP + 3-Phospho-D-glycerate <=> ADP + 3-Phospho-D-glyceroyl phosphate (R01512, EC 2.7.2.3). Catalysed by phosphoglycerate kinase: pgk (FIV01_02030).
Step 4: 3-Phospho-D-glycerate <=> 2-Phospho-D-glycerate. 2-Phospho-D-glycerate <=> 3-Phospho-D-glycerate (R01518, EC 5.4.2.12). Catalysed by 2,3-bisphosphoglycerate-independent phosphoglycerate mutase: gpmI (FIV01_01360).
Step 5: 2-Phospho-D-glycerate <=> Phosphoenolpyruvate. 2-Phospho-D-glycerate <=> Phosphoenolpyruvate + H2O (R00658, EC 4.2.1.11). Catalysed by enolase 1/2/3: eno (FIV01_02430).
Step 6: Phosphoenolpyruvate => Pyruvate. ATP + Pyruvate <=> ADP + Phosphoenolpyruvate (R00200, EC 2.7.1.40). Catalysed by pyruvate kinase: pykF (FIV01_02060), pykA (FIV01_09785).

Methylcitrate cycle (module M00982, complete in this genome):
Step 1: Oxaloacetate + Propanoyl-CoA <=> 2-Methylcitrate. 2-Methylcitrate + CoA <=> Propanoyl-CoA + Oxaloacetate + H2O (R00931, EC 2.3.3.5). Catalysed by 2-methylcitrate synthase: prpC.
Step 2: 2-Methylcitrate => 2-Methyl-trans-aconitate. 2-Methylcitrate <=> 2-Methyl-trans-aconitate + H2O (R11263, EC 4.2.1.117). Catalysed by 2-methylcitrate dehydratase (2-methyl-trans-aconitate forming): acoA (FIV01_06980).
Step 3: 2-Methyl-trans-aconitate <=> (Z)-But-2-ene-1,2,3-tricarboxylate (R11264, EC 5.3.3.-). Catalysed by 2-methylaconitate isomerase: mii (FIV01_06985).
Step 4: (Z)-But-2-ene-1,2,3-tricarboxylate <=> (2S,3R)-3-Hydroxybutane-1,2,3-tricarboxylate. (2S,3R)-3-Hydroxybutane-1,2,3-tricarboxylate <=> (Z)-But-2-ene-1,2,3-tricarboxylate + H2O (R04425, EC 4.2.1.99). Catalysed by aconitate hydratase 2 / 2-methylisocitrate dehydratase: acnB.
Step 5: (2S,3R)-3-Hydroxybutane-1,2,3-tricarboxylate <=> Succinate. (2S,3R)-3-Hydroxybutane-1,2,3-tricarboxylate <=> Pyruvate + Succinate (R00409, EC 4.1.3.30). Catalysed by isocitrate/methylisocitrate lyase: aceA (FIV01_02950); methylisocitrate lyase: prpB (FIV01_06970).
Step 6: Succinate <=> Fumarate. Reaction R02164 (sdhA, sdhB, sdhC, sdhD, frdA, frdB, frdC, frdD), as in step 8 of module M00009.
Step 7: Fumarate <=> (S)-Malate. Reaction R01082 (fumB, fumC), as in step 9 of module M00009.
Step 8: (S)-Malate <=> Oxaloacetate. Reaction R00342 (mdh), as in step 10 of module M00009.

Glyoxylate cycle (module M00012, complete in this genome):
Step 1: Acetyl-CoA + Oxaloacetate <=> Citrate. Reaction R00351 (gltA2, prpC), as in step 1 of module M00009.
Step 2: Citrate => cis-Aconitate. Reaction R01325 (acnB), as in step 2 of module M00009.
Step 3: cis-Aconitate => Isocitrate. Reaction R01900 (acnB), as in step 2 of module M00009.
Step 4: Isocitrate => Glyoxylate. Isocitrate <=> Succinate + Glyoxylate (R00479, EC 4.1.3.1). Catalysed by isocitrate/methylisocitrate lyase: aceA.
Step 5: Acetyl-CoA + Glyoxylate <=> (S)-Malate. (S)-Malate + CoA <=> Acetyl-CoA + H2O + Glyoxylate (R00472, EC 2.3.3.9). Catalysed by malate synthase: aceB (FIV01_02945).
Step 6: (S)-Malate <=> Oxaloacetate. Reaction R00342 (mdh), as in step 10 of module M00009.

Glycine cleavage system (module M00621, complete in this genome):
Step 1: Glycine + Lipoylprotein <=> [Protein]-S8-aminomethyldihydrolipoyllysine + CO2 (R03425, EC 1.4.4.2). Catalysed by glycine cleavage system P protein (glycine dehydrogenase): gcvP (FIV01_17180).
Step 2: [Protein]-S8-aminomethyldihydrolipoyllysine + Tetrahydrofolate <=> Dihydrolipoylprotein + 5,10-Methylenetetrahydrofolate + Ammonia (R04125, EC 2.1.2.10). Catalysed by glycine cleavage system T protein (aminomethyltransferase): gcvT2 (FIV01_17160).
Step 3: Dihydrolipoylprotein => Lipoylprotein. Dihydrolipoylprotein + NAD+ <=> Lipoylprotein + NADH + H+ (R03815, EC 1.8.1.4). Catalysed by dihydrolipoyl dehydrogenase: pdhD, lpdA.
Step 4: From the substrate of step 2: Glycine + Tetrahydrofolate => Ammonia + 5,10-Methylenetetrahydrofolate. Glycine + Tetrahydrofolate + NAD+ <=> 5,10-Methylenetetrahydrofolate + Ammonia + CO2 + NADH + H+ (R01221, EC 1.4.1.27). Catalysed by glycine cleavage system P protein (glycine dehydrogenase): gcvP; dihydrolipoyl dehydrogenase: pdhD, lpdA; glycine cleavage system T protein (aminomethyltransferase): gcvT2; glycine cleavage system H protein: gcvH (FIV01_17175).

Serine biosynthesis, glycerate-3P => serine (module M00020, complete in this genome):
Step 1: 3-Phospho-D-glycerate => 3-Phosphonooxypyruvate. 3-Phospho-D-glycerate + NAD+ <=> 3-Phosphonooxypyruvate + NADH + H+ (R01513, EC 1.1.1.95). Catalysed by D-3-phosphoglycerate dehydrogenase / 2-oxoglutarate reductase: serA (FIV01_02285).
Step 2: 3-Phosphonooxypyruvate => O-Phospho-L-serine. O-Phospho-L-serine + 2-Oxoglutarate <=> 3-Phosphonooxypyruvate + L-Glutamate (R04173, EC 2.6.1.52). Catalysed by phosphoserine aminotransferase: serC (FIV01_08990).
Step 3: O-Phospho-L-serine => L-Serine. O-Phospho-L-serine + H2O <=> L-Serine + Orthophosphate (R00582, EC 3.1.3.3). Catalysed by phosphoserine phosphatase: serB (FIV01_11520).

Cysteine biosynthesis, serine => cysteine (module M00021, complete in this genome):
Step 1: L-Serine => O-Acetyl-L-serine. L-Serine + Acetyl-CoA <=> O-Acetyl-L-serine + CoA (R00586, EC 2.3.1.30). Catalysed by serine O-acetyltransferase: cysE (FIV01_01065).
Step 2: O-Acetyl-L-serine + Hydrogen sulfide => L-Cysteine. O-Acetyl-L-serine + Hydrogen sulfide <=> L-Cysteine + Acetate (R00897, EC 2.5.1.47). Catalysed by cysteine synthase: cysK2 (FIV01_03650), cysK3 (FIV01_09620), cysK4 (FIV01_18620).

Phosphate acetyltransferase-acetate kinase pathway, acetyl-CoA => acetate (module M00579, complete in this genome):
Step 1: Acetyl-CoA <=> Acetyl phosphate. Acetyl-CoA + Orthophosphate <=> CoA + Acetyl phosphate (R00230, EC 2.3.1.8). Catalysed by phosphate acetyltransferase: pta (FIV01_09345).
Step 2: Acetyl phosphate <=> Acetate. ATP + Acetate <=> ADP + Acetyl phosphate (R00315, EC 2.7.2.1). Catalysed by acetate kinase: ackA1 (FIV01_09340), ackA2 (FIV01_14820).

Reductive pentose phosphate cycle (Calvin cycle) (module M00165, partly present):
Step 1: CO2 + D-Ribulose 1,5-bisphosphate => 3-Phospho-D-glycerate. Reaction R00024.
Step 2: 3-Phospho-D-glycerate <=> 3-Phospho-D-glyceroyl phosphate. Reaction R01512 (pgk), as in step 3 of module M00002.
Step 3: 3-Phospho-D-glyceroyl phosphate <=> D-Glyceraldehyde 3-phosphate. Reaction R01061 (gapA, gap2), as in step 2 of module M00002.
Step 4: D-Glyceraldehyde 3-phosphate <=> Glycerone phosphate. Reaction R01015 (tpiA), as in step 1 of module M00002.
Step 5: D-Glyceraldehyde 3-phosphate + Glycerone phosphate <=> D-Fructose 1,6-bisphosphate. D-Fructose 1,6-bisphosphate <=> Glycerone phosphate + D-Glyceraldehyde 3-phosphate (R01068, EC 4.1.2.13). Catalysed by fructose-bisphosphate aldolase, class II: fbaA (FIV01_02035).
Step 6: D-Fructose 1,6-bisphosphate => D-Fructose 6-phosphate. D-Fructose 1,6-bisphosphate + H2O <=> D-Fructose 6-phosphate + Orthophosphate (R00762, EC 3.1.3.11). Catalysed by fructose-1,6-bisphosphatase II: glpX (FIV01_00950); fructose-1,6-bisphosphatase I: fbp (FIV01_01645).
Step 7: D-Fructose 6-phosphate + D-Glyceraldehyde 3-phosphate <=> D-Erythrose 4-phosphate + D-Xylulose 5-phosphate. Reaction R01067 (tktA1, tktA2), as in step 8 of module M00004.
Step 8: D-Erythrose 4-phosphate + Glycerone phosphate => Sedoheptulose 1,7-bisphosphate. Sedoheptulose 1,7-bisphosphate <=> Glycerone phosphate + D-Erythrose 4-phosphate (R01829, EC 4.1.2.13). Catalysed by fructose-bisphosphate aldolase, class II: fbaA.
Step 9: From the product of step 7: D-Erythrose 4-phosphate + D-Fructose 6-phosphate <=> Sedoheptulose 7-phosphate + D-Glyceraldehyde 3-phosphate. Reaction R08575 (talB), as in step 7 of module M00004.
Step 10: From the product of step 8: Sedoheptulose 1,7-bisphosphate => Sedoheptulose 7-phosphate. Reaction R01845.
Step 11: Sedoheptulose 7-phosphate + D-Glyceraldehyde 3-phosphate <=> D-Ribose 5-phosphate + D-Xylulose 5-phosphate. Reaction R01641 (tktA1, tktA2), as in step 6 of module M00004.
Step 12: D-Ribose 5-phosphate <=> D-Ribulose 5-phosphate. Reaction R01056 (rpiA), as in step 5 of module M00004.
Step 13: From the product of step 11: D-Xylulose 5-phosphate <=> D-Ribulose 5-phosphate. Reaction R01529 (rpe), as in step 4 of module M00004.
Step 14: D-Ribulose 5-phosphate => D-Ribulose 1,5-bisphosphate. ATP + D-Ribulose 5-phosphate <=> ADP + D-Ribulose 1,5-bisphosphate (R01523, EC 2.7.1.19). Catalysed by phosphoribulokinase: cfxP (FIV01_13445).

Photorespiration (module M00532, partly present):
Step 1: D-Ribulose 1,5-bisphosphate => 2-Phosphoglycolate + 3-Phospho-D-glycerate. Reaction R03140.
Step 2: 2-Phosphoglycolate => Glycolate. Reaction R01334.
Step 3: Glycolate + Oxygen => Glyoxylate + Hydrogen peroxide. Reaction R00475.
Step 4: Hydrogen peroxide => Oxygen. 2 Hydrogen peroxide <=> Oxygen + 2 H2O (R00009, EC 1.11.1.6). Catalysed by catalase: srpA (FIV01_04360), katA (FIV01_04585), katB (FIV01_14415).
Step 5: From the product of step 3: Glyoxylate + L-Glutamate => 2-Oxoglutarate + Glycine. Glycine + 2-Oxoglutarate <=> Glyoxylate + L-Glutamate (R00372, EC 2.6.1.44). Catalysed by alanine-glyoxylate transaminase / serine-glyoxylate transaminase / serine-pyruvate transaminase: pucG (FIV01_01690).
  Alternative to step 5: Glyoxylate => Glycine. L-Alanine + Glyoxylate <=> Pyruvate + Glycine (R00369, EC 2.6.1.44). Catalysed by alanine-glyoxylate transaminase / serine-glyoxylate transaminase / serine-pyruvate transaminase: pucG.
Step 6: Glycine => L-Serine. 5,10-Methylenetetrahydrofolate + Glycine + H2O <=> Tetrahydrofolate + L-Serine (R00945, EC 2.1.2.1). Catalysed by glycine hydroxymethyltransferase: glyA1 (FIV01_03525), glyA2 (FIV01_10225), glyA3 (FIV01_17170).
Step 7: L-Serine + Glyoxylate <=> Hydroxypyruvate + Glycine (R00588, EC 2.6.1.45). Catalysed by alanine-glyoxylate transaminase / serine-glyoxylate transaminase / serine-pyruvate transaminase: pucG.
Step 8: Hydroxypyruvate => D-Glycerate. D-Glycerate + NAD+ <=> Hydroxypyruvate + NADH + H+ (R01388, EC 1.1.1.29). Catalysed by glycerate dehydrogenase: FIV01_12745.
Step 9: D-Glycerate => 3-Phospho-D-glycerate. Reaction R01514.
Step 10: From the product of step 7: Glycine => Ammonia. Reaction R01221 (gcvP, pdhD, lpdA, gcvT2, gcvH), as in step 4 of module M00621.

C4-dicarboxylic acid cycle, phosphoenolpyruvate carboxykinase type (module M00170, partly present):
Step 1: Phosphoenolpyruvate => Oxaloacetate. Orthophosphate + Oxaloacetate <=> H2O + Phosphoenolpyruvate + CO2 (R00345, EC 4.1.1.31). Catalysed by phosphoenolpyruvate carboxylase: ppc (FIV01_01075).
Step 2: Oxaloacetate <=> L-Aspartate. Reaction R00355.
Step 3: L-Aspartate <=> Oxaloacetate. Reaction R00355.
Step 4: Oxaloacetate => Phosphoenolpyruvate. ATP + Oxaloacetate <=> ADP + Phosphoenolpyruvate + CO2 (R00341, EC 4.1.1.49). Catalysed by phosphoenolpyruvate carboxykinase (ATP): pckA (FIV01_00495).

Further reactions:
  Acetyl-CoA => Malonyl-CoA. ATP + Acetyl-CoA + HCO3- <=> ADP + Orthophosphate + Malonyl-CoA (R00742, EC 6.4.1.2). Catalysed by acetyl-CoA carboxylase, biotin carboxylase subunit: accC (FIV01_13600); acetyl-CoA carboxylase carboxyl transferase subunit alpha: accA (FIV01_11160); acetyl-CoA carboxylase carboxyl transferase subunit beta: accD1 (FIV01_10525), accD2 (FIV01_16070); acetyl-CoA carboxylase biotin carboxyl carrier protein: accB (FIV01_13595).
  3-Hydroxypropionyl-CoA => Propenoyl-CoA. 3-Hydroxypropionyl-CoA <=> Propenoyl-CoA + H2O (R03045, EC 4.2.1.17). Catalysed by 3-hydroxyacyl-CoA dehydrogenase / enoyl-CoA hydratase / 3-hydroxybutyryl-CoA epimerase: fadJ (FIV01_10305); 3-hydroxyacyl-CoA dehydrogenase / enoyl-CoA hydratase / 3-hydroxybutyryl-CoA epimerase / enoyl-CoA isomerase: fadB (FIV01_14615).
  Crotonoyl-CoA <=> (S)-3-Hydroxybutanoyl-CoA. (S)-3-Hydroxybutanoyl-CoA <=> Crotonoyl-CoA + H2O (R03026, EC 4.2.1.17). Catalysed by 3-hydroxyacyl-CoA dehydrogenase / enoyl-CoA hydratase / 3-hydroxybutyryl-CoA epimerase: fadJ; 3-hydroxyacyl-CoA dehydrogenase / enoyl-CoA hydratase / 3-hydroxybutyryl-CoA epimerase / enoyl-CoA isomerase: fadB.
  (S)-3-Hydroxybutanoyl-CoA <=> Acetoacetyl-CoA. (S)-3-Hydroxybutanoyl-CoA + NAD+ <=> Acetoacetyl-CoA + NADH + H+ (R01975, EC 1.1.1.35). Catalysed by 3-hydroxyacyl-CoA dehydrogenase / enoyl-CoA hydratase / 3-hydroxybutyryl-CoA epimerase: fadJ; 3-hydroxyacyl-CoA dehydrogenase / enoyl-CoA hydratase / 3-hydroxybutyryl-CoA epimerase / enoyl-CoA isomerase: fadB.
  Acetoacetyl-CoA <=> Acetyl-CoA. 2 Acetyl-CoA <=> CoA + Acetoacetyl-CoA (R00238, EC 2.3.1.9). Catalysed by acetyl-CoA C-acetyltransferase: thlA1 (FIV01_16020), thlA2 (FIV01_20285).
  Pyruvate => Phosphoenolpyruvate. ATP + Pyruvate + H2O <=> AMP + Phosphoenolpyruvate + Orthophosphate (R00199, EC 2.7.9.2). Catalysed by pyruvate, water dikinase: ppsA (FIV01_17380).
  Acetoacetyl-CoA <=> (R)-3-Hydroxybutanoyl-CoA. (R)-3-Hydroxybutanoyl-CoA + NADP+ <=> Acetoacetyl-CoA + NADPH + H+ (R01977, EC 1.1.1.36). Catalysed by acetoacetyl-CoA reductase: phbB (FIV01_20280).
  D-Fructose 6-phosphate => D-Fructose 1,6-bisphosphate. ATP + D-Fructose 6-phosphate <=> ADP + D-Fructose 1,6-bisphosphate (R00756, EC 2.7.1.11). Catalysed by 6-phosphofructokinase 1: pfkA (FIV01_01215).
  (S)-Malate <=> Pyruvate. (S)-Malate + NAD+ <=> Pyruvate + CO2 + NADH + H+ (R00214, EC 1.1.1.38). Catalysed by malate dehydrogenase (oxaloacetate-decarboxylating): maeA (FIV01_08700).
  Acetate => Acetyl-CoA. ATP + Acetate + CoA <=> AMP + Diphosphate + Acetyl-CoA (R00235, EC 6.2.1.1). Catalysed by acetyl-CoA synthetase: acs1 (FIV01_13585).
  10-Formyltetrahydrofolate => 5,10-Methenyltetrahydrofolate. 5,10-Methenyltetrahydrofolate + H2O <=> 10-Formyltetrahydrofolate + H+ (R01655, EC 3.5.4.9). Catalysed by methylenetetrahydrofolate dehydrogenase (NADP+) / methenyltetrahydrofolate cyclohydrolase: folD (FIV01_10240).
  5,10-Methenyltetrahydrofolate => 5,10-Methylenetetrahydrofolate. 5,10-Methylenetetrahydrofolate + NADP+ <=> 5,10-Methenyltetrahydrofolate + NADPH (R01220, EC 1.5.1.5). Catalysed by methylenetetrahydrofolate dehydrogenase (NADP+) / methenyltetrahydrofolate cyclohydrolase: folD.
  5,10-Methylenetetrahydrofolate => 5-Methyltetrahydrofolate. 5-Methyltetrahydrofolate + NAD+ <=> 5,10-Methylenetetrahydrofolate + NADH + H+ (R07168, EC 1.5.1.54). Catalysed by methylenetetrahydrofolate reductase (NADH): metF (FIV01_00965).
  3-Oxopropanoate => Acetyl-CoA. 3-Oxopropanoate + CoA + NAD+ <=> Acetyl-CoA + CO2 + NADH + H+ (R00705, EC 1.2.1.18, 1.2.1.27). Catalysed by malonate-semialdehyde dehydrogenase (acetylating) / methylmalonate-semialdehyde dehydrogenase: mmsA1 (FIV01_04115), mmsA2 (FIV01_16015).
  3-Oxopropanoate => Acetyl-CoA. 3-Oxopropanoate + CoA + NADP+ <=> Acetyl-CoA + CO2 + NADPH + H+ (R00706, EC 1.2.1.18). Catalysed by malonate-semialdehyde dehydrogenase (acetylating) / methylmalonate-semialdehyde dehydrogenase: mmsA1, mmsA2.
  2-Dehydro-3-deoxy-6-phospho-D-gluconate <=> D-Glyceraldehyde 3-phosphate + Pyruvate (R05605, EC 4.1.2.14). Catalysed by 2-dehydro-3-deoxyphosphogluconate aldolase / (4S)-4-hydroxy-2-oxoglutarate aldolase: eda (FIV01_08430).
  (S)-Malate <=> Pyruvate + CO2. (S)-Malate + NADP+ <=> Pyruvate + CO2 + NADPH + H+ (R00216, EC 1.1.1.40). Catalysed by malate dehydrogenase (oxaloacetate-decarboxylating)(NADP+): maeB (FIV01_00985).
  D-Ribose 5-phosphate <=> 5-Phospho-alpha-D-ribose 1-diphosphate. ATP + D-Ribose 5-phosphate <=> AMP + 5-Phospho-alpha-D-ribose 1-diphosphate (R01049, EC 2.7.6.1). Catalysed by ribose-phosphate pyrophosphokinase: prs (FIV01_04000).
  Pyruvate => Acetyl-CoA. Pyruvate + CoA + NAD+ <=> Acetyl-CoA + CO2 + NADH + H+ (R00209, EC 1.2.1.104). Catalysed by pyruvate dehydrogenase E1 component: aceE (FIV01_12325); dihydrolipoyl dehydrogenase: pdhD, lpdA; pyruvate dehydrogenase E2 component (dihydrolipoyllysine-residue acetyltransferase): aceF (FIV01_12320).
  Crotonoyl-CoA => Butanoyl-CoA. Butanoyl-CoA + NAD+ <=> Crotonoyl-CoA + NADH + H+ (R01171, EC 1.3.1.44). Catalysed by enoyl-[acyl-carrier protein] reductase / trans-2-enoyl-CoA reductase (NAD+): FIV01_05920.
  2-Oxoglutarate => Succinyl-CoA. 2-Oxoglutarate + CoA + NAD+ <=> Succinyl-CoA + CO2 + NADH + H+ (R08549, EC 1.2.1.105). Catalysed by 2-oxoglutarate dehydrogenase E1 component: sucA; dihydrolipoyl dehydrogenase: pdhD, lpdA; 2-oxoglutarate dehydrogenase E2 component (dihydrolipoamide succinyltransferase): sucB.
  alpha-D-Glucose 6-phosphate <=> beta-D-Fructose 6-phosphate (R02740, EC 5.3.1.9). Catalysed by glucose-6-phosphate isomerase: pgi.
  L-Serine => Ammonia + Pyruvate. L-Serine <=> Pyruvate + Ammonia (R00220, EC 4.3.1.17, 4.3.1.19). Catalysed by L-serine dehydratase: sdaA1 (FIV01_08635), sdaA2 (FIV01_20495); threonine dehydratase: ilvA (FIV01_00225).
  Ammonia => Carbamoyl phosphate. ATP + Ammonia + HCO3- <=> ADP + Carbamoyl phosphate + H2O (R00150, EC 2.7.2.2). Catalysed by carbamate kinase: arcC1 (FIV01_13520).
  Formaldehyde => Formate. S-Formylglutathione + H2O <=> Formate + Glutathione (R00527, EC 3.1.2.12). Catalysed by S-formylglutathione hydrolase: yeiG (FIV01_20045).
  Formaldehyde => Formate. S-(Hydroxymethyl)glutathione + NAD+ <=> S-Formylglutathione + NADH + H+ (R06983, EC 1.1.1.284). Catalysed by S-(hydroxymethyl)glutathione dehydrogenase / alcohol dehydrogenase: frmA (FIV01_20050).

Modules complete in this genome:
  Serine biosynthesis, glycerate-3P => serine (M00020)
  Cysteine biosynthesis, serine => cysteine (M00021)
  Citrate cycle, first carbon oxidation, oxaloacetate => 2-oxoglutarate (M00010)
  Citrate cycle, second carbon oxidation, 2-oxoglutarate => oxaloacetate (M00011)
  Glyoxylate cycle (M00012)
  Glycolysis, core module involving three-carbon compounds (M00002)
  Pentose phosphate pathway (Pentose phosphate cycle) (M00004)
  PRPP biosynthesis, ribose-5P => PRPP (M00005)
  Pentose phosphate pathway, oxidative phase, glucose-6P => ribulose-5P (M00006)
  Pentose phosphate pathway, non-oxidative phase, fructose-6P => ribose-5P (M00007)
  Citrate cycle (TCA cycle, Krebs cycle) (M00009)
  Glycine cleavage system (M00621)
  Phosphate acetyltransferase-acetate kinase pathway, acetyl-CoA => acetate (M00579)
  CAM (Crassulacean acid metabolism), dark (M00168)
  Pyruvate oxidation, pyruvate => acetyl-CoA (M00307)
  Methylcitrate cycle (M00982)
